flavin biosynthesis I (bacteria and plants) in an organism or community that the file does not name
Subsystem of GCF_000203855.3_ASM20385v3_genomic (zimmmermann-kogadeeva-group/GEMsembler), a genome-scale metabolic model of an organism or community that the file does not name. It holds 6 reactions and 5 genes.

1. GTP 7,8-8,9-dihydrolase (diphosphate-forming) (rxn00300_c0), EC 3.5.4.25
   3 H2O + GTP → PPi + 3 H+ + Formate + 2,5-Diamino-6-(5'-phosphoribosylamino)-4-pyrimidineone  (cytosol)
   Genes: NC_004567.2_1316492_1317655

2. ATP:riboflavin 5'-phosphotransferase (rxn00392_c0), EC 2.7.1.26
   ATP + Riboflavin → H+ + ADP + FMN  (cytosol)
   Genes: NC_004567.2_1832255_1831326

3. ATP:FMN adenylyltransferase (rxn00122_c0), EC 2.7.7.2
   ATP + FMN ⇌ PPi + FAD  (cytosol)
   Genes: NC_004567.2_1832255_1831326

4. pyrimidine phosphatase (rxn05039_c0), EC 3.1.3.104
   H2O + 5-Amino-6--5-phosphoribitylaminouracil → Phosphate + 4--1-D-Ribitylamino-5-aminouracil  (cytosol)
   Genes: NC_004567.2_359951_359169

5. 5-amino-6-(D-ribitylamino)uracil butanedionetransferase (rxn03080_c0), EC 2.5.1.78
   4--1-D-Ribitylamino-5-aminouracil + 3-4-dihydroxy-2-butanone4-phosphate ⇌ 2 H2O + Phosphate + H+ + 6-7-Dimethyl-8--1-D-ribityllumazine  (cytosol)
   Genes: NC_004567.2_1317655_1318131

6. D-ribulose 5-phosphate formate-lyase (L-3,4-dihydroxybutan-2-one 4-phosphate-forming) (rxn05040_c0), EC 4.1.99.12
   D-Ribulose5-phosphate → H+ + Formate + 3-4-dihydroxy-2-butanone4-phosphate  (cytosol)
   Genes: NC_004567.2_1316486_1317634

Genes: NC_004567.2_1832255_1831326, NC_004567.2_1316492_1317655, NC_004567.2_1317655_1318131, NC_004567.2_359951_359169, NC_004567.2_1316486_1317634